octanoyl-[acyl-carrier protein] biosynthesis (mitochondria, yeast) in Phocaeicola plebeius DSM 17135
Subsystem of Generated by homology with MetaCyc database (JunGeng/Microbiota-D3), a genome-scale metabolic model of Phocaeicola plebeius DSM 17135. It holds 4 reactions and 4 genes.

reaction | equation | compartment | EC | gene rule | PMID
RXN-9516: butyryl-[acp]:malonyl-[acyl-carrier protein] C-acyltransferase (decarboxylating);3-oxo-hexanoyl-[acp] synthase;3-oxoacyl-[acyl-carrier-protein] synthase;beta-ketohexanoyl-[acp] synthase | Butyryl-ACP + Malonyl-acyl-carrierprotein- + H+ → 3-Oxohexanoyl-[acp] + Acyl carrier protein + CO2 | system | 2.3.1.179, 2.3.1.41 | BACPLE_RS02010 | -
MALONYL-COA-ACP-TRANSACYL-RXN: malonyl CoA-acyl carrier protein transacylase;[acyl-carrier-protein] S-malonyltransferase;[acp] S-malonyltransferase;malonyl-CoA:ACP transacylase;[acyl-carrier protein] S-malonyltransferase;malonyl CoA-acyl carrier protein transacylase, mitochondrial;malonyl-CoA:[acyl-carrier protein] S-malonyltransferase | Acyl carrier protein + malonyl-CoA → CoA + Malonyl-acyl-carrierprotein- | system | 2.3.1.86, 2.3.1.85, 2.3.1.39 | fabD | -
3-OXOACYL-ACP-SYNTH-BASE-RXN: acetoacetyl-[acp] synthase;3-oxoacyl-[acyl-carrier-protein] synthase | Acetyl-ACP + Malonyl-acyl-carrierprotein- + H+ → Acyl carrier protein + Acetoacetyl-ACP + CO2 | system | 2.3.1.179, 2.3.1.41, 2.3.1.85, 2.3.1.86 | BACPLE_RS02010 or fabF | -
RXN-9514: acetoacetyl-[acp] reductase;acetoacyl-[acp] reductase;acetoacetyl-[acyl-carrier-protein]:NADPH+ oxidoreductase;acetoacetyl-[acyl-carrier protein] reductase;3-oxoacyl-[acyl-carrier-protein] reductase | Acetoacetyl-ACP + NADPH + H+ → Beta-3-hydroxybutyryl-ACPs + NADP+ | system | 2.3.1.86, 2.3.1.85, 1.1.1.100 | fabG | -

Genes: BACPLE_RS02010, fabF, fabD, fabG